# Integrated stress response (ISR) signaling pathway - Chlamydia trachomatis A/5291
KEGG pathway ctrx04156
Organism: Chlamydia trachomatis A/5291 (Prokaryotes > Bacteria > Chlamydiota > Chlamydia)
The steps and any description are KEGG's general ones. This genome's genes are matched to them by orthology.
Class: Cellular Processes > Cell growth and death

Genes
A5291_00220: tRNA-Met [K14230]
A5291_00221: tRNA-Met [K14230]
A5291_00346: tRNA-Met [K14230]
A5291_00423: molecular chaperone DnaK [K04043]
A5291_00113: chaperonin GroEL [K04077; EC 5.6.1.7]
